Glycerophospholipid metabolism in Saccharomyces cerevisiae S288C (part 9 of 10)
Subsystem of ecYeastGEM_LpH (SysBioChalmers/workshops), a genome-scale metabolic model of Saccharomyces cerevisiae S288C. It holds 1019 reactions and 41 genes.

- monolysocardiolipin (1-18:0, 2-16:1, 4-16:1) [mitochondrial membrane] + phosphatidylcholine (1-18:0, 2-18:1) [mitochondrial membrane] + 8.2305e-06 prot_Q06510 [cytoplasm] => cardiolipin (1-18:0, 2-16:1, 3-18:1, 4-16:1) [mitochondrial membrane] + 1-acylglycerophosphocholine (18:0) [mitochondrial membrane]. MLCL (1-18:0, 2-16:1, 4-16:1):PC (1-18:0, 2-18:1) acyltransferase, mitochondrial membrane (No1), encoded by TAZ1 [YPR140W].
- H2O [mitochondrial membrane] + cardiolipin (1-18:0, 2-16:1, 3-18:1, 4-16:1) [mitochondrial membrane] + 1.7253e-06 prot_P53264 [cytoplasm] => H+ [mitochondrial membrane] + monolysocardiolipin (2-16:1, 3-18:1, 4-16:1) [mitochondrial membrane] + stearate [mitochondrial membrane]. CL (1-18:0, 2-16:1, 3-18:1, 4-16:1) phospholipase (1-position), mitochondrial membrane (No1), encoded by CLD1 [YGR110W].
- cardiolipin (1-18:0, 2-16:1, 3-18:1, 4-16:1) [mitochondrial membrane] + 1-acylglycerophosphocholine (16:0) [mitochondrial membrane] + 8.2305e-06 prot_Q06510 [cytoplasm] => monolysocardiolipin (1-18:0, 2-16:1, 4-16:1) [mitochondrial membrane] + phosphatidylcholine (1-16:0, 2-18:1) [mitochondrial membrane]. MLCL (1-18:0, 2-16:1, 4-16:1):PC (1-16:0, 2-18:1) acyltransferase, mitochondrial membrane (reversible) (No1), encoded by TAZ1 [YPR140W].
- monolysocardiolipin (1-18:0, 2-16:1, 4-16:1) [mitochondrial membrane] + phosphatidylcholine (1-16:0, 2-16:1) [mitochondrial membrane] + 8.2305e-06 prot_Q06510 [cytoplasm] => cardiolipin (1-18:0, 2-16:1, 3-16:1, 4-16:1) [mitochondrial membrane] + 1-acylglycerophosphocholine (16:0) [mitochondrial membrane]. MLCL (1-18:0, 2-16:1, 4-16:1):PC (1-16:0, 2-16:1) acyltransferase, mitochondrial membrane (No1), encoded by TAZ1 [YPR140W].
- H2O [mitochondrial membrane] + cardiolipin (1-18:0, 2-16:1, 3-16:1, 4-16:1) [mitochondrial membrane] + 1.7253e-06 prot_P53264 [cytoplasm] => H+ [mitochondrial membrane] + monolysocardiolipin (2-16:1, 3-16:1, 4-16:1) [mitochondrial membrane] + stearate [mitochondrial membrane]. CL (1-18:0, 2-16:1, 3-16:1, 4-16:1) phospholipase (1-position), mitochondrial membrane (No1), encoded by CLD1 [YGR110W].
- cardiolipin (1-18:0, 2-16:1, 3-16:1, 4-16:1) [mitochondrial membrane] + 1-acylglycerophosphocholine (16:0) [mitochondrial membrane] + 8.2305e-06 prot_Q06510 [cytoplasm] => monolysocardiolipin (1-18:0, 2-16:1, 4-16:1) [mitochondrial membrane] + phosphatidylcholine (1-16:0, 2-16:1) [mitochondrial membrane]. MLCL (1-18:0, 2-16:1, 4-16:1):PC (1-16:0, 2-16:1) acyltransferase, mitochondrial membrane (reversible) (No1), encoded by TAZ1 [YPR140W].
- monolysocardiolipin (1-18:0, 2-16:1, 4-16:1) [mitochondrial membrane] + phosphatidylcholine (1-16:1, 2-16:1) [mitochondrial membrane] + 8.2305e-06 prot_Q06510 [cytoplasm] => cardiolipin (1-18:0, 2-16:1, 3-16:1, 4-16:1) [mitochondrial membrane] + 1-acylglycerophosphocholine (16:1) [mitochondrial membrane]. MLCL (1-18:0, 2-16:1, 4-16:1):PC (1-16:1, 2-16:1) acyltransferase, mitochondrial membrane (No1), encoded by TAZ1 [YPR140W].
- cardiolipin (1-18:0, 2-16:1, 3-16:1, 4-16:1) [mitochondrial membrane] + 1-acylglycerophosphocholine (16:1) [mitochondrial membrane] + 8.2305e-06 prot_Q06510 [cytoplasm] => monolysocardiolipin (1-18:0, 2-16:1, 4-16:1) [mitochondrial membrane] + phosphatidylcholine (1-16:1, 2-16:1) [mitochondrial membrane]. MLCL (1-18:0, 2-16:1, 4-16:1):PC (1-16:1, 2-16:1) acyltransferase, mitochondrial membrane (reversible) (No1), encoded by TAZ1 [YPR140W].
- monolysocardiolipin (1-18:0, 2-16:1, 4-16:1) [mitochondrial membrane] + phosphatidylcholine (1-18:0, 2-16:1) [mitochondrial membrane] + 8.2305e-06 prot_Q06510 [cytoplasm] => cardiolipin (1-18:0, 2-16:1, 3-16:1, 4-16:1) [mitochondrial membrane] + 1-acylglycerophosphocholine (18:0) [mitochondrial membrane]. MLCL (1-18:0, 2-16:1, 4-16:1):PC (1-18:0, 2-16:1) acyltransferase, mitochondrial membrane (No1), encoded by TAZ1 [YPR140W].
- cardiolipin (1-18:0, 2-16:1, 3-16:1, 4-16:1) [mitochondrial membrane] + 1-acylglycerophosphocholine (18:0) [mitochondrial membrane] + 8.2305e-06 prot_Q06510 [cytoplasm] => monolysocardiolipin (1-18:0, 2-16:1, 4-16:1) [mitochondrial membrane] + phosphatidylcholine (1-18:0, 2-16:1) [mitochondrial membrane]. MLCL (1-18:0, 2-16:1, 4-16:1):PC (1-18:0, 2-16:1) acyltransferase, mitochondrial membrane (reversible) (No1), encoded by TAZ1 [YPR140W].
- monolysocardiolipin (1-18:0, 2-16:1, 4-16:1) [mitochondrial membrane] + phosphatidylcholine (1-18:1, 2-16:1) [mitochondrial membrane] + 8.2305e-06 prot_Q06510 [cytoplasm] => cardiolipin (1-18:0, 2-16:1, 3-16:1, 4-16:1) [mitochondrial membrane] + 1-acylglycerophosphocholine (18:1) [mitochondrial membrane]. MLCL (1-18:0, 2-16:1, 4-16:1):PC (1-18:1, 2-16:1) acyltransferase, mitochondrial membrane (No1), encoded by TAZ1 [YPR140W].
- cardiolipin (1-18:0, 2-16:1, 3-16:1, 4-16:1) [mitochondrial membrane] + 1-acylglycerophosphocholine (18:1) [mitochondrial membrane] + 8.2305e-06 prot_Q06510 [cytoplasm] => monolysocardiolipin (1-18:0, 2-16:1, 4-16:1) [mitochondrial membrane] + phosphatidylcholine (1-18:1, 2-16:1) [mitochondrial membrane]. MLCL (1-18:0, 2-16:1, 4-16:1):PC (1-18:1, 2-16:1) acyltransferase, mitochondrial membrane (reversible) (No1), encoded by TAZ1 [YPR140W].
- monolysocardiolipin (1-18:0, 2-16:1, 4-16:1) [mitochondrial membrane] + phosphatidylcholine (1-16:0, 2-18:1) [mitochondrial membrane] + 8.2305e-06 prot_Q06510 [cytoplasm] => cardiolipin (1-18:0, 2-16:1, 3-18:1, 4-16:1) [mitochondrial membrane] + 1-acylglycerophosphocholine (16:0) [mitochondrial membrane]. MLCL (1-18:0, 2-16:1, 4-16:1):PC (1-16:0, 2-18:1) acyltransferase, mitochondrial membrane (No1), encoded by TAZ1 [YPR140W].
- cardiolipin (1-18:0, 2-16:1, 3-18:1, 4-16:1) [mitochondrial membrane] + 1-acylglycerophosphocholine (16:1) [mitochondrial membrane] + 8.2305e-06 prot_Q06510 [cytoplasm] => monolysocardiolipin (1-18:0, 2-16:1, 4-16:1) [mitochondrial membrane] + phosphatidylcholine (1-16:1, 2-18:1) [mitochondrial membrane]. MLCL (1-18:0, 2-16:1, 4-16:1):PC (1-16:1, 2-18:1) acyltransferase, mitochondrial membrane (reversible) (No1), encoded by TAZ1 [YPR140W].
- monolysocardiolipin (1-18:0, 2-16:1, 4-16:1) [mitochondrial membrane] + phosphatidylcholine (1-16:1, 2-18:1) [mitochondrial membrane] + 8.2305e-06 prot_Q06510 [cytoplasm] => cardiolipin (1-18:0, 2-16:1, 3-18:1, 4-16:1) [mitochondrial membrane] + 1-acylglycerophosphocholine (16:1) [mitochondrial membrane]. MLCL (1-18:0, 2-16:1, 4-16:1):PC (1-16:1, 2-18:1) acyltransferase, mitochondrial membrane (No1), encoded by TAZ1 [YPR140W].
- cardiolipin (1-18:0, 2-16:1, 3-18:1, 4-16:1) [mitochondrial membrane] + 1-acylglycerophosphocholine (18:0) [mitochondrial membrane] + 8.2305e-06 prot_Q06510 [cytoplasm] => monolysocardiolipin (1-18:0, 2-16:1, 4-16:1) [mitochondrial membrane] + phosphatidylcholine (1-18:0, 2-18:1) [mitochondrial membrane]. MLCL (1-18:0, 2-16:1, 4-16:1):PC (1-18:0, 2-18:1) acyltransferase, mitochondrial membrane (reversible) (No1), encoded by TAZ1 [YPR140W].
- monolysocardiolipin (1-18:0, 2-16:1, 4-16:1) [mitochondrial membrane] + phosphatidylcholine (1-18:1, 2-18:1) [mitochondrial membrane] + 8.2305e-06 prot_Q06510 [cytoplasm] => cardiolipin (1-18:0, 2-16:1, 3-18:1, 4-16:1) [mitochondrial membrane] + 1-acylglycerophosphocholine (18:1) [mitochondrial membrane]. MLCL (1-18:0, 2-16:1, 4-16:1):PC (1-18:1, 2-18:1) acyltransferase, mitochondrial membrane (No1), encoded by TAZ1 [YPR140W].
- cardiolipin (1-18:0, 2-16:1, 3-18:1, 4-16:1) [mitochondrial membrane] + 1-acylglycerophosphocholine (18:1) [mitochondrial membrane] + 8.2305e-06 prot_Q06510 [cytoplasm] => monolysocardiolipin (1-18:0, 2-16:1, 4-16:1) [mitochondrial membrane] + phosphatidylcholine (1-18:1, 2-18:1) [mitochondrial membrane]. MLCL (1-18:0, 2-16:1, 4-16:1):PC (1-18:1, 2-18:1) acyltransferase, mitochondrial membrane (reversible) (No1), encoded by TAZ1 [YPR140W].
- monolysocardiolipin (1-16:1, 2-16:1, 4-18:1) [mitochondrial membrane] + phosphatidylcholine (1-18:1, 2-18:1) [mitochondrial membrane] + 8.2305e-06 prot_Q06510 [cytoplasm] => 1-acylglycerophosphocholine (18:1) [mitochondrial membrane] + cardiolipin (1-16:1, 2-16:1, 3-18:1, 4-18:1) [mitochondrial membrane]. MLCL (1-16:1, 2-16:1, 4-18:1):PC (1-18:1, 2-18:1) acyltransferase, mitochondrial membrane (No1), encoded by TAZ1 [YPR140W].
- 1-acylglycerophosphocholine (18:1) [mitochondrial membrane] + cardiolipin (1-16:1, 2-16:1, 3-18:1, 4-18:1) [mitochondrial membrane] + 8.2305e-06 prot_Q06510 [cytoplasm] => monolysocardiolipin (1-16:1, 2-16:1, 4-18:1) [mitochondrial membrane] + phosphatidylcholine (1-18:1, 2-18:1) [mitochondrial membrane]. MLCL (1-16:1, 2-16:1, 4-18:1):PC (1-18:1, 2-18:1) acyltransferase, mitochondrial membrane (reversible) (No1), encoded by TAZ1 [YPR140W].
- monolysocardiolipin (1-16:1, 2-16:1, 4-18:1) [mitochondrial membrane] + phosphatidylcholine (1-16:1, 2-18:1) [mitochondrial membrane] + 8.2305e-06 prot_Q06510 [cytoplasm] => 1-acylglycerophosphocholine (16:1) [mitochondrial membrane] + cardiolipin (1-16:1, 2-16:1, 3-18:1, 4-18:1) [mitochondrial membrane]. MLCL (1-16:1, 2-16:1, 4-18:1):PC (1-16:1, 2-18:1) acyltransferase, mitochondrial membrane (No1), encoded by TAZ1 [YPR140W].
- 1-acylglycerophosphocholine (16:1) [mitochondrial membrane] + cardiolipin (1-16:0, 2-16:1, 3-18:1, 4-18:1) [mitochondrial membrane] + 8.2305e-06 prot_Q06510 [cytoplasm] => monolysocardiolipin (1-16:0, 2-16:1, 4-18:1) [mitochondrial membrane] + phosphatidylcholine (1-16:1, 2-18:1) [mitochondrial membrane]. MLCL (1-16:0, 2-16:1, 4-18:1):PC (1-16:1, 2-18:1) acyltransferase, mitochondrial membrane (reversible) (No1), encoded by TAZ1 [YPR140W].
- monolysocardiolipin (1-18:0, 2-16:1, 4-18:1) [mitochondrial membrane] + phosphatidylcholine (1-16:1, 2-18:1) [mitochondrial membrane] + 8.2305e-06 prot_Q06510 [cytoplasm] => 1-acylglycerophosphocholine (16:1) [mitochondrial membrane] + cardiolipin (1-18:0, 2-16:1, 3-18:1, 4-18:1) [mitochondrial membrane]. MLCL (1-18:0, 2-16:1, 4-18:1):PC (1-16:1, 2-18:1) acyltransferase, mitochondrial membrane (No1), encoded by TAZ1 [YPR140W].
- 1-acylglycerophosphocholine (16:1) [mitochondrial membrane] + cardiolipin (1-16:1, 2-16:1, 3-18:1, 4-18:1) [mitochondrial membrane] + 8.2305e-06 prot_Q06510 [cytoplasm] => monolysocardiolipin (1-16:1, 2-16:1, 4-18:1) [mitochondrial membrane] + phosphatidylcholine (1-16:1, 2-18:1) [mitochondrial membrane]. MLCL (1-16:1, 2-16:1, 4-18:1):PC (1-16:1, 2-18:1) acyltransferase, mitochondrial membrane (reversible) (No1), encoded by TAZ1 [YPR140W].
- monolysocardiolipin (1-18:1, 2-16:1, 4-18:1) [mitochondrial membrane] + phosphatidylcholine (1-16:1, 2-18:1) [mitochondrial membrane] + 8.2305e-06 prot_Q06510 [cytoplasm] => 1-acylglycerophosphocholine (16:1) [mitochondrial membrane] + cardiolipin (1-18:1, 2-16:1, 3-18:1, 4-18:1) [mitochondrial membrane]. MLCL (1-18:1, 2-16:1, 4-18:1):PC (1-16:1, 2-18:1) acyltransferase, mitochondrial membrane (No1), encoded by TAZ1 [YPR140W].
- cardiolipin (1-18:0, 2-16:1, 3-16:1, 4-18:1) [mitochondrial membrane] + 1-acylglycerophosphocholine (16:1) [mitochondrial membrane] + 8.2305e-06 prot_Q06510 [cytoplasm] => monolysocardiolipin (1-18:0, 2-16:1, 4-18:1) [mitochondrial membrane] + phosphatidylcholine (1-16:1, 2-16:1) [mitochondrial membrane]. MLCL (1-18:0, 2-16:1, 4-18:1):PC (1-16:1, 2-16:1) acyltransferase, mitochondrial membrane (reversible) (No1), encoded by TAZ1 [YPR140W].
- monolysocardiolipin (1-18:0, 2-16:1, 4-18:1) [mitochondrial membrane] + phosphatidylcholine (1-16:0, 2-16:1) [mitochondrial membrane] + 8.2305e-06 prot_Q06510 [cytoplasm] => cardiolipin (1-18:0, 2-16:1, 3-16:1, 4-18:1) [mitochondrial membrane] + 1-acylglycerophosphocholine (16:0) [mitochondrial membrane]. MLCL (1-18:0, 2-16:1, 4-18:1):PC (1-16:0, 2-16:1) acyltransferase, mitochondrial membrane (No1), encoded by TAZ1 [YPR140W].
- H2O [mitochondrial membrane] + cardiolipin (1-18:0, 2-16:1, 3-16:1, 4-18:1) [mitochondrial membrane] + 1.7253e-06 prot_P53264 [cytoplasm] => H+ [mitochondrial membrane] + monolysocardiolipin (2-16:1, 3-16:1, 4-18:1) [mitochondrial membrane] + stearate [mitochondrial membrane]. CL (1-18:0, 2-16:1, 3-16:1, 4-18:1) phospholipase (1-position), mitochondrial membrane (No1), encoded by CLD1 [YGR110W].
- cardiolipin (1-18:0, 2-16:1, 3-16:1, 4-18:1) [mitochondrial membrane] + 1-acylglycerophosphocholine (16:0) [mitochondrial membrane] + 8.2305e-06 prot_Q06510 [cytoplasm] => monolysocardiolipin (1-18:0, 2-16:1, 4-18:1) [mitochondrial membrane] + phosphatidylcholine (1-16:0, 2-16:1) [mitochondrial membrane]. MLCL (1-18:0, 2-16:1, 4-18:1):PC (1-16:0, 2-16:1) acyltransferase, mitochondrial membrane (reversible) (No1), encoded by TAZ1 [YPR140W].
- monolysocardiolipin (1-18:0, 2-16:1, 4-18:1) [mitochondrial membrane] + phosphatidylcholine (1-16:1, 2-16:1) [mitochondrial membrane] + 8.2305e-06 prot_Q06510 [cytoplasm] => cardiolipin (1-18:0, 2-16:1, 3-16:1, 4-18:1) [mitochondrial membrane] + 1-acylglycerophosphocholine (16:1) [mitochondrial membrane]. MLCL (1-18:0, 2-16:1, 4-18:1):PC (1-16:1, 2-16:1) acyltransferase, mitochondrial membrane (No1), encoded by TAZ1 [YPR140W].
- cardiolipin (1-18:0, 2-16:1, 3-16:1, 4-18:1) [mitochondrial membrane] + 1-acylglycerophosphocholine (18:0) [mitochondrial membrane] + 8.2305e-06 prot_Q06510 [cytoplasm] => monolysocardiolipin (1-18:0, 2-16:1, 4-18:1) [mitochondrial membrane] + phosphatidylcholine (1-18:0, 2-16:1) [mitochondrial membrane]. MLCL (1-18:0, 2-16:1, 4-18:1):PC (1-18:0, 2-16:1) acyltransferase, mitochondrial membrane (reversible) (No1), encoded by TAZ1 [YPR140W].
- monolysocardiolipin (1-18:0, 2-16:1, 4-18:1) [mitochondrial membrane] + phosphatidylcholine (1-18:0, 2-16:1) [mitochondrial membrane] + 8.2305e-06 prot_Q06510 [cytoplasm] => cardiolipin (1-18:0, 2-16:1, 3-16:1, 4-18:1) [mitochondrial membrane] + 1-acylglycerophosphocholine (18:0) [mitochondrial membrane]. MLCL (1-18:0, 2-16:1, 4-18:1):PC (1-18:0, 2-16:1) acyltransferase, mitochondrial membrane (No1), encoded by TAZ1 [YPR140W].
- cardiolipin (1-18:0, 2-16:1, 3-16:1, 4-18:1) [mitochondrial membrane] + 1-acylglycerophosphocholine (18:1) [mitochondrial membrane] + 8.2305e-06 prot_Q06510 [cytoplasm] => monolysocardiolipin (1-18:0, 2-16:1, 4-18:1) [mitochondrial membrane] + phosphatidylcholine (1-18:1, 2-16:1) [mitochondrial membrane]. MLCL (1-18:0, 2-16:1, 4-18:1):PC (1-18:1, 2-16:1) acyltransferase, mitochondrial membrane (reversible) (No1), encoded by TAZ1 [YPR140W].
- monolysocardiolipin (1-18:0, 2-16:1, 4-18:1) [mitochondrial membrane] + phosphatidylcholine (1-18:1, 2-16:1) [mitochondrial membrane] + 8.2305e-06 prot_Q06510 [cytoplasm] => cardiolipin (1-18:0, 2-16:1, 3-16:1, 4-18:1) [mitochondrial membrane] + 1-acylglycerophosphocholine (18:1) [mitochondrial membrane]. MLCL (1-18:0, 2-16:1, 4-18:1):PC (1-18:1, 2-16:1) acyltransferase, mitochondrial membrane (No1), encoded by TAZ1 [YPR140W].
- 1-acylglycerophosphocholine (18:1) [mitochondrial membrane] + cardiolipin (1-18:0, 2-16:1, 3-18:1, 4-18:1) [mitochondrial membrane] + 8.2305e-06 prot_Q06510 [cytoplasm] => monolysocardiolipin (1-18:0, 2-16:1, 4-18:1) [mitochondrial membrane] + phosphatidylcholine (1-18:1, 2-18:1) [mitochondrial membrane]. MLCL (1-18:0, 2-16:1, 4-18:1):PC (1-18:1, 2-18:1) acyltransferase, mitochondrial membrane (reversible) (No1), encoded by TAZ1 [YPR140W].
- monolysocardiolipin (1-18:0, 2-16:1, 4-18:1) [mitochondrial membrane] + phosphatidylcholine (1-16:0, 2-18:1) [mitochondrial membrane] + 8.2305e-06 prot_Q06510 [cytoplasm] => 1-acylglycerophosphocholine (16:0) [mitochondrial membrane] + cardiolipin (1-18:0, 2-16:1, 3-18:1, 4-18:1) [mitochondrial membrane]. MLCL (1-18:0, 2-16:1, 4-18:1):PC (1-16:0, 2-18:1) acyltransferase, mitochondrial membrane (No1), encoded by TAZ1 [YPR140W].
- 1-acylglycerophosphocholine (16:0) [mitochondrial membrane] + cardiolipin (1-16:1, 2-16:1, 3-18:1, 4-18:1) [mitochondrial membrane] + 8.2305e-06 prot_Q06510 [cytoplasm] => monolysocardiolipin (1-16:1, 2-16:1, 4-18:1) [mitochondrial membrane] + phosphatidylcholine (1-16:0, 2-18:1) [mitochondrial membrane]. MLCL (1-16:1, 2-16:1, 4-18:1):PC (1-16:0, 2-18:1) acyltransferase, mitochondrial membrane (reversible) (No1), encoded by TAZ1 [YPR140W].
- monolysocardiolipin (1-16:0, 2-18:1, 4-16:1) [mitochondrial membrane] + phosphatidylcholine (1-16:0, 2-18:1) [mitochondrial membrane] + 8.2305e-06 prot_Q06510 [cytoplasm] => cardiolipin (1-16:0, 2-18:1, 3-18:1, 4-16:1) [mitochondrial membrane] + 1-acylglycerophosphocholine (16:0) [mitochondrial membrane]. MLCL (1-16:0, 2-18:1, 4-16:1):PC (1-16:0, 2-18:1) acyltransferase, mitochondrial membrane (No1), encoded by TAZ1 [YPR140W].
- H2O [mitochondrial membrane] + cardiolipin (1-16:0, 2-18:1, 3-18:1, 4-16:1) [mitochondrial membrane] + 1.7253e-06 prot_P53264 [cytoplasm] => H+ [mitochondrial membrane] + palmitate [mitochondrial membrane] + monolysocardiolipin (2-18:1, 3-18:1, 4-16:1) [mitochondrial membrane]. CL (1-16:0, 2-18:1, 3-18:1, 4-16:1) phospholipase (1-position), mitochondrial membrane (No1), encoded by CLD1 [YGR110W].
- cardiolipin (1-16:0, 2-18:1, 3-18:1, 4-16:1) [mitochondrial membrane] + 1-acylglycerophosphocholine (16:0) [mitochondrial membrane] + 8.2305e-06 prot_Q06510 [cytoplasm] => monolysocardiolipin (1-16:0, 2-18:1, 4-16:1) [mitochondrial membrane] + phosphatidylcholine (1-16:0, 2-18:1) [mitochondrial membrane]. MLCL (1-16:0, 2-18:1, 4-16:1):PC (1-16:0, 2-18:1) acyltransferase, mitochondrial membrane (reversible) (No1), encoded by TAZ1 [YPR140W].
- monolysocardiolipin (1-16:0, 2-18:1, 4-16:1) [mitochondrial membrane] + phosphatidylcholine (1-16:0, 2-16:1) [mitochondrial membrane] + 8.2305e-06 prot_Q06510 [cytoplasm] => cardiolipin (1-16:0, 2-18:1, 3-16:1, 4-16:1) [mitochondrial membrane] + 1-acylglycerophosphocholine (16:0) [mitochondrial membrane]. MLCL (1-16:0, 2-18:1, 4-16:1):PC (1-16:0, 2-16:1) acyltransferase, mitochondrial membrane (No1), encoded by TAZ1 [YPR140W].
- H2O [mitochondrial membrane] + cardiolipin (1-16:0, 2-18:1, 3-16:1, 4-16:1) [mitochondrial membrane] + 1.7253e-06 prot_P53264 [cytoplasm] => H+ [mitochondrial membrane] + palmitate [mitochondrial membrane] + monolysocardiolipin (2-18:1, 3-16:1, 4-16:1) [mitochondrial membrane]. CL (1-16:0, 2-18:1, 3-16:1, 4-16:1) phospholipase (1-position), mitochondrial membrane (No1), encoded by CLD1 [YGR110W].
- cardiolipin (1-16:0, 2-18:1, 3-16:1, 4-16:1) [mitochondrial membrane] + 1-acylglycerophosphocholine (16:0) [mitochondrial membrane] + 8.2305e-06 prot_Q06510 [cytoplasm] => monolysocardiolipin (1-16:0, 2-18:1, 4-16:1) [mitochondrial membrane] + phosphatidylcholine (1-16:0, 2-16:1) [mitochondrial membrane]. MLCL (1-16:0, 2-18:1, 4-16:1):PC (1-16:0, 2-16:1) acyltransferase, mitochondrial membrane (reversible) (No1), encoded by TAZ1 [YPR140W].
- monolysocardiolipin (1-16:0, 2-18:1, 4-16:1) [mitochondrial membrane] + phosphatidylcholine (1-16:1, 2-16:1) [mitochondrial membrane] + 8.2305e-06 prot_Q06510 [cytoplasm] => cardiolipin (1-16:0, 2-18:1, 3-16:1, 4-16:1) [mitochondrial membrane] + 1-acylglycerophosphocholine (16:1) [mitochondrial membrane]. MLCL (1-16:0, 2-18:1, 4-16:1):PC (1-16:1, 2-16:1) acyltransferase, mitochondrial membrane (No1), encoded by TAZ1 [YPR140W].
- cardiolipin (1-16:0, 2-18:1, 3-16:1, 4-16:1) [mitochondrial membrane] + 1-acylglycerophosphocholine (16:1) [mitochondrial membrane] + 8.2305e-06 prot_Q06510 [cytoplasm] => monolysocardiolipin (1-16:0, 2-18:1, 4-16:1) [mitochondrial membrane] + phosphatidylcholine (1-16:1, 2-16:1) [mitochondrial membrane]. MLCL (1-16:0, 2-18:1, 4-16:1):PC (1-16:1, 2-16:1) acyltransferase, mitochondrial membrane (reversible) (No1), encoded by TAZ1 [YPR140W].
- monolysocardiolipin (1-16:0, 2-18:1, 4-16:1) [mitochondrial membrane] + phosphatidylcholine (1-18:0, 2-16:1) [mitochondrial membrane] + 8.2305e-06 prot_Q06510 [cytoplasm] => cardiolipin (1-16:0, 2-18:1, 3-16:1, 4-16:1) [mitochondrial membrane] + 1-acylglycerophosphocholine (18:0) [mitochondrial membrane]. MLCL (1-16:0, 2-18:1, 4-16:1):PC (1-18:0, 2-16:1) acyltransferase, mitochondrial membrane (No1), encoded by TAZ1 [YPR140W].
- cardiolipin (1-16:0, 2-18:1, 3-16:1, 4-16:1) [mitochondrial membrane] + 1-acylglycerophosphocholine (18:0) [mitochondrial membrane] + 8.2305e-06 prot_Q06510 [cytoplasm] => monolysocardiolipin (1-16:0, 2-18:1, 4-16:1) [mitochondrial membrane] + phosphatidylcholine (1-18:0, 2-16:1) [mitochondrial membrane]. MLCL (1-16:0, 2-18:1, 4-16:1):PC (1-18:0, 2-16:1) acyltransferase, mitochondrial membrane (reversible) (No1), encoded by TAZ1 [YPR140W].
- monolysocardiolipin (1-16:0, 2-18:1, 4-16:1) [mitochondrial membrane] + phosphatidylcholine (1-18:1, 2-16:1) [mitochondrial membrane] + 8.2305e-06 prot_Q06510 [cytoplasm] => cardiolipin (1-16:0, 2-18:1, 3-16:1, 4-16:1) [mitochondrial membrane] + 1-acylglycerophosphocholine (18:1) [mitochondrial membrane]. MLCL (1-16:0, 2-18:1, 4-16:1):PC (1-18:1, 2-16:1) acyltransferase, mitochondrial membrane (No1), encoded by TAZ1 [YPR140W].
- cardiolipin (1-16:0, 2-18:1, 3-16:1, 4-16:1) [mitochondrial membrane] + 1-acylglycerophosphocholine (18:1) [mitochondrial membrane] + 8.2305e-06 prot_Q06510 [cytoplasm] => monolysocardiolipin (1-16:0, 2-18:1, 4-16:1) [mitochondrial membrane] + phosphatidylcholine (1-18:1, 2-16:1) [mitochondrial membrane]. MLCL (1-16:0, 2-18:1, 4-16:1):PC (1-18:1, 2-16:1) acyltransferase, mitochondrial membrane (reversible) (No1), encoded by TAZ1 [YPR140W].
- monolysocardiolipin (1-16:0, 2-18:1, 4-16:1) [mitochondrial membrane] + phosphatidylcholine (1-16:1, 2-18:1) [mitochondrial membrane] + 8.2305e-06 prot_Q06510 [cytoplasm] => cardiolipin (1-16:0, 2-18:1, 3-18:1, 4-16:1) [mitochondrial membrane] + 1-acylglycerophosphocholine (16:1) [mitochondrial membrane]. MLCL (1-16:0, 2-18:1, 4-16:1):PC (1-16:1, 2-18:1) acyltransferase, mitochondrial membrane (No1), encoded by TAZ1 [YPR140W].
- cardiolipin (1-16:0, 2-18:1, 3-18:1, 4-16:1) [mitochondrial membrane] + 1-acylglycerophosphocholine (16:1) [mitochondrial membrane] + 8.2305e-06 prot_Q06510 [cytoplasm] => monolysocardiolipin (1-16:0, 2-18:1, 4-16:1) [mitochondrial membrane] + phosphatidylcholine (1-16:1, 2-18:1) [mitochondrial membrane]. MLCL (1-16:0, 2-18:1, 4-16:1):PC (1-16:1, 2-18:1) acyltransferase, mitochondrial membrane (reversible) (No1), encoded by TAZ1 [YPR140W].
- monolysocardiolipin (1-16:0, 2-18:1, 4-16:1) [mitochondrial membrane] + phosphatidylcholine (1-18:0, 2-18:1) [mitochondrial membrane] + 8.2305e-06 prot_Q06510 [cytoplasm] => cardiolipin (1-16:0, 2-18:1, 3-18:1, 4-16:1) [mitochondrial membrane] + 1-acylglycerophosphocholine (18:0) [mitochondrial membrane]. MLCL (1-16:0, 2-18:1, 4-16:1):PC (1-18:0, 2-18:1) acyltransferase, mitochondrial membrane (No1), encoded by TAZ1 [YPR140W].
- cardiolipin (1-16:0, 2-18:1, 3-18:1, 4-16:1) [mitochondrial membrane] + 1-acylglycerophosphocholine (18:0) [mitochondrial membrane] + 8.2305e-06 prot_Q06510 [cytoplasm] => monolysocardiolipin (1-16:0, 2-18:1, 4-16:1) [mitochondrial membrane] + phosphatidylcholine (1-18:0, 2-18:1) [mitochondrial membrane]. MLCL (1-16:0, 2-18:1, 4-16:1):PC (1-18:0, 2-18:1) acyltransferase, mitochondrial membrane (reversible) (No1), encoded by TAZ1 [YPR140W].
- monolysocardiolipin (1-16:0, 2-18:1, 4-16:1) [mitochondrial membrane] + phosphatidylcholine (1-18:1, 2-18:1) [mitochondrial membrane] + 8.2305e-06 prot_Q06510 [cytoplasm] => cardiolipin (1-16:0, 2-18:1, 3-18:1, 4-16:1) [mitochondrial membrane] + 1-acylglycerophosphocholine (18:1) [mitochondrial membrane]. MLCL (1-16:0, 2-18:1, 4-16:1):PC (1-18:1, 2-18:1) acyltransferase, mitochondrial membrane (No1), encoded by TAZ1 [YPR140W].
- cardiolipin (1-16:0, 2-18:1, 3-18:1, 4-16:1) [mitochondrial membrane] + 1-acylglycerophosphocholine (18:1) [mitochondrial membrane] + 8.2305e-06 prot_Q06510 [cytoplasm] => monolysocardiolipin (1-16:0, 2-18:1, 4-16:1) [mitochondrial membrane] + phosphatidylcholine (1-18:1, 2-18:1) [mitochondrial membrane]. MLCL (1-16:0, 2-18:1, 4-16:1):PC (1-18:1, 2-18:1) acyltransferase, mitochondrial membrane (reversible) (No1), encoded by TAZ1 [YPR140W].
- monolysocardiolipin (1-18:0, 2-16:1, 4-18:1) [mitochondrial membrane] + phosphatidylcholine (1-18:1, 2-18:1) [mitochondrial membrane] + 8.2305e-06 prot_Q06510 [cytoplasm] => 1-acylglycerophosphocholine (18:1) [mitochondrial membrane] + cardiolipin (1-18:0, 2-16:1, 3-18:1, 4-18:1) [mitochondrial membrane]. MLCL (1-18:0, 2-16:1, 4-18:1):PC (1-18:1, 2-18:1) acyltransferase, mitochondrial membrane (No1), encoded by TAZ1 [YPR140W].
- 1-acylglycerophosphocholine (18:1) [mitochondrial membrane] + cardiolipin (1-18:1, 2-16:1, 3-18:1, 4-18:1) [mitochondrial membrane] + 8.2305e-06 prot_Q06510 [cytoplasm] => monolysocardiolipin (1-18:1, 2-16:1, 4-18:1) [mitochondrial membrane] + phosphatidylcholine (1-18:1, 2-18:1) [mitochondrial membrane]. MLCL (1-18:1, 2-16:1, 4-18:1):PC (1-18:1, 2-18:1) acyltransferase, mitochondrial membrane (reversible) (No1), encoded by TAZ1 [YPR140W].
- monolysocardiolipin (1-18:1, 2-16:1, 4-18:1) [mitochondrial membrane] + phosphatidylcholine (1-18:0, 2-18:1) [mitochondrial membrane] + 8.2305e-06 prot_Q06510 [cytoplasm] => 1-acylglycerophosphocholine (18:0) [mitochondrial membrane] + cardiolipin (1-18:1, 2-16:1, 3-18:1, 4-18:1) [mitochondrial membrane]. MLCL (1-18:1, 2-16:1, 4-18:1):PC (1-18:0, 2-18:1) acyltransferase, mitochondrial membrane (No1), encoded by TAZ1 [YPR140W].
- 1-acylglycerophosphocholine (18:0) [mitochondrial membrane] + cardiolipin (1-16:0, 2-16:1, 3-18:1, 4-18:1) [mitochondrial membrane] + 8.2305e-06 prot_Q06510 [cytoplasm] => monolysocardiolipin (1-16:0, 2-16:1, 4-18:1) [mitochondrial membrane] + phosphatidylcholine (1-18:0, 2-18:1) [mitochondrial membrane]. MLCL (1-16:0, 2-16:1, 4-18:1):PC (1-18:0, 2-18:1) acyltransferase, mitochondrial membrane (reversible) (No1), encoded by TAZ1 [YPR140W].
- monolysocardiolipin (1-18:0, 2-16:1, 4-18:1) [mitochondrial membrane] + phosphatidylcholine (1-18:0, 2-18:1) [mitochondrial membrane] + 8.2305e-06 prot_Q06510 [cytoplasm] => 1-acylglycerophosphocholine (18:0) [mitochondrial membrane] + cardiolipin (1-18:0, 2-16:1, 3-18:1, 4-18:1) [mitochondrial membrane]. MLCL (1-18:0, 2-16:1, 4-18:1):PC (1-18:0, 2-18:1) acyltransferase, mitochondrial membrane (No1), encoded by TAZ1 [YPR140W].
- 1-acylglycerophosphocholine (18:0) [mitochondrial membrane] + cardiolipin (1-16:1, 2-16:1, 3-18:1, 4-18:1) [mitochondrial membrane] + 8.2305e-06 prot_Q06510 [cytoplasm] => monolysocardiolipin (1-16:1, 2-16:1, 4-18:1) [mitochondrial membrane] + phosphatidylcholine (1-18:0, 2-18:1) [mitochondrial membrane]. MLCL (1-16:1, 2-16:1, 4-18:1):PC (1-18:0, 2-18:1) acyltransferase, mitochondrial membrane (reversible) (No1), encoded by TAZ1 [YPR140W].
- monolysocardiolipin (1-16:0, 2-18:1, 4-18:1) [mitochondrial membrane] + phosphatidylcholine (1-18:0, 2-18:1) [mitochondrial membrane] + 8.2305e-06 prot_Q06510 [cytoplasm] => 1-acylglycerophosphocholine (18:0) [mitochondrial membrane] + cardiolipin (1-16:0, 2-18:1, 3-18:1, 4-18:1) [mitochondrial membrane]. MLCL (1-16:0, 2-18:1, 4-18:1):PC (1-18:0, 2-18:1) acyltransferase, mitochondrial membrane (No1), encoded by TAZ1 [YPR140W].
- 1-acylglycerophosphocholine (18:0) [mitochondrial membrane] + cardiolipin (1-18:0, 2-16:1, 3-18:1, 4-18:1) [mitochondrial membrane] + 8.2305e-06 prot_Q06510 [cytoplasm] => monolysocardiolipin (1-18:0, 2-16:1, 4-18:1) [mitochondrial membrane] + phosphatidylcholine (1-18:0, 2-18:1) [mitochondrial membrane]. MLCL (1-18:0, 2-16:1, 4-18:1):PC (1-18:0, 2-18:1) acyltransferase, mitochondrial membrane (reversible) (No1), encoded by TAZ1 [YPR140W].
- monolysocardiolipin (1-16:1, 2-18:1, 4-18:1) [mitochondrial membrane] + phosphatidylcholine (1-18:0, 2-18:1) [mitochondrial membrane] + 8.2305e-06 prot_Q06510 [cytoplasm] => 1-acylglycerophosphocholine (18:0) [mitochondrial membrane] + cardiolipin (1-16:1, 2-18:1, 3-18:1, 4-18:1) [mitochondrial membrane]. MLCL (1-16:1, 2-18:1, 4-18:1):PC (1-18:0, 2-18:1) acyltransferase, mitochondrial membrane (No1), encoded by TAZ1 [YPR140W].
- 1-acylglycerophosphocholine (18:0) [mitochondrial membrane] + cardiolipin (1-18:1, 2-16:1, 3-18:1, 4-18:1) [mitochondrial membrane] + 8.2305e-06 prot_Q06510 [cytoplasm] => monolysocardiolipin (1-18:1, 2-16:1, 4-18:1) [mitochondrial membrane] + phosphatidylcholine (1-18:0, 2-18:1) [mitochondrial membrane]. MLCL (1-18:1, 2-16:1, 4-18:1):PC (1-18:0, 2-18:1) acyltransferase, mitochondrial membrane (reversible) (No1), encoded by TAZ1 [YPR140W].
- monolysocardiolipin (1-18:1, 2-16:1, 4-18:1) [mitochondrial membrane] + phosphatidylcholine (1-18:1, 2-18:1) [mitochondrial membrane] + 8.2305e-06 prot_Q06510 [cytoplasm] => 1-acylglycerophosphocholine (18:1) [mitochondrial membrane] + cardiolipin (1-18:1, 2-16:1, 3-18:1, 4-18:1) [mitochondrial membrane]. MLCL (1-18:1, 2-16:1, 4-18:1):PC (1-18:1, 2-18:1) acyltransferase, mitochondrial membrane (No1), encoded by TAZ1 [YPR140W].
- cardiolipin (1-16:0, 2-18:1, 3-16:1, 4-18:1) [mitochondrial membrane] + 1-acylglycerophosphocholine (18:1) [mitochondrial membrane] + 8.2305e-06 prot_Q06510 [cytoplasm] => monolysocardiolipin (1-16:0, 2-18:1, 4-18:1) [mitochondrial membrane] + phosphatidylcholine (1-18:1, 2-16:1) [mitochondrial membrane]. MLCL (1-16:0, 2-18:1, 4-18:1):PC (1-18:1, 2-16:1) acyltransferase, mitochondrial membrane (reversible) (No1), encoded by TAZ1 [YPR140W].
- monolysocardiolipin (1-16:0, 2-18:1, 4-18:1) [mitochondrial membrane] + phosphatidylcholine (1-16:0, 2-16:1) [mitochondrial membrane] + 8.2305e-06 prot_Q06510 [cytoplasm] => cardiolipin (1-16:0, 2-18:1, 3-16:1, 4-18:1) [mitochondrial membrane] + 1-acylglycerophosphocholine (16:0) [mitochondrial membrane]. MLCL (1-16:0, 2-18:1, 4-18:1):PC (1-16:0, 2-16:1) acyltransferase, mitochondrial membrane (No1), encoded by TAZ1 [YPR140W].
- H2O [mitochondrial membrane] + cardiolipin (1-16:0, 2-18:1, 3-16:1, 4-18:1) [mitochondrial membrane] + 1.7253e-06 prot_P53264 [cytoplasm] => H+ [mitochondrial membrane] + palmitate [mitochondrial membrane] + monolysocardiolipin (2-18:1, 3-16:1, 4-18:1) [mitochondrial membrane]. CL (1-16:0, 2-18:1, 3-16:1, 4-18:1) phospholipase (1-position), mitochondrial membrane (No1), encoded by CLD1 [YGR110W].
- cardiolipin (1-16:0, 2-18:1, 3-16:1, 4-18:1) [mitochondrial membrane] + 1-acylglycerophosphocholine (16:0) [mitochondrial membrane] + 8.2305e-06 prot_Q06510 [cytoplasm] => monolysocardiolipin (1-16:0, 2-18:1, 4-18:1) [mitochondrial membrane] + phosphatidylcholine (1-16:0, 2-16:1) [mitochondrial membrane]. MLCL (1-16:0, 2-18:1, 4-18:1):PC (1-16:0, 2-16:1) acyltransferase, mitochondrial membrane (reversible) (No1), encoded by TAZ1 [YPR140W].
- monolysocardiolipin (1-16:0, 2-18:1, 4-18:1) [mitochondrial membrane] + phosphatidylcholine (1-16:1, 2-16:1) [mitochondrial membrane] + 8.2305e-06 prot_Q06510 [cytoplasm] => cardiolipin (1-16:0, 2-18:1, 3-16:1, 4-18:1) [mitochondrial membrane] + 1-acylglycerophosphocholine (16:1) [mitochondrial membrane]. MLCL (1-16:0, 2-18:1, 4-18:1):PC (1-16:1, 2-16:1) acyltransferase, mitochondrial membrane (No1), encoded by TAZ1 [YPR140W].
- cardiolipin (1-16:0, 2-18:1, 3-16:1, 4-18:1) [mitochondrial membrane] + 1-acylglycerophosphocholine (16:1) [mitochondrial membrane] + 8.2305e-06 prot_Q06510 [cytoplasm] => monolysocardiolipin (1-16:0, 2-18:1, 4-18:1) [mitochondrial membrane] + phosphatidylcholine (1-16:1, 2-16:1) [mitochondrial membrane]. MLCL (1-16:0, 2-18:1, 4-18:1):PC (1-16:1, 2-16:1) acyltransferase, mitochondrial membrane (reversible) (No1), encoded by TAZ1 [YPR140W].
- monolysocardiolipin (1-16:0, 2-18:1, 4-18:1) [mitochondrial membrane] + phosphatidylcholine (1-18:0, 2-16:1) [mitochondrial membrane] + 8.2305e-06 prot_Q06510 [cytoplasm] => cardiolipin (1-16:0, 2-18:1, 3-16:1, 4-18:1) [mitochondrial membrane] + 1-acylglycerophosphocholine (18:0) [mitochondrial membrane]. MLCL (1-16:0, 2-18:1, 4-18:1):PC (1-18:0, 2-16:1) acyltransferase, mitochondrial membrane (No1), encoded by TAZ1 [YPR140W].
- cardiolipin (1-16:0, 2-18:1, 3-16:1, 4-18:1) [mitochondrial membrane] + 1-acylglycerophosphocholine (18:0) [mitochondrial membrane] + 8.2305e-06 prot_Q06510 [cytoplasm] => monolysocardiolipin (1-16:0, 2-18:1, 4-18:1) [mitochondrial membrane] + phosphatidylcholine (1-18:0, 2-16:1) [mitochondrial membrane]. MLCL (1-16:0, 2-18:1, 4-18:1):PC (1-18:0, 2-16:1) acyltransferase, mitochondrial membrane (reversible) (No1), encoded by TAZ1 [YPR140W].
- monolysocardiolipin (1-16:0, 2-18:1, 4-18:1) [mitochondrial membrane] + phosphatidylcholine (1-18:1, 2-16:1) [mitochondrial membrane] + 8.2305e-06 prot_Q06510 [cytoplasm] => cardiolipin (1-16:0, 2-18:1, 3-16:1, 4-18:1) [mitochondrial membrane] + 1-acylglycerophosphocholine (18:1) [mitochondrial membrane]. MLCL (1-16:0, 2-18:1, 4-18:1):PC (1-18:1, 2-16:1) acyltransferase, mitochondrial membrane (No1), encoded by TAZ1 [YPR140W].
- 1-acylglycerophosphocholine (18:1) [mitochondrial membrane] + cardiolipin (1-16:0, 2-18:1, 3-18:1, 4-18:1) [mitochondrial membrane] + 8.2305e-06 prot_Q06510 [cytoplasm] => monolysocardiolipin (1-16:0, 2-18:1, 4-18:1) [mitochondrial membrane] + phosphatidylcholine (1-18:1, 2-18:1) [mitochondrial membrane]. MLCL (1-16:0, 2-18:1, 4-18:1):PC (1-18:1, 2-18:1) acyltransferase, mitochondrial membrane (reversible) (No1), encoded by TAZ1 [YPR140W].
- monolysocardiolipin (1-16:0, 2-18:1, 4-18:1) [mitochondrial membrane] + phosphatidylcholine (1-16:0, 2-18:1) [mitochondrial membrane] + 8.2305e-06 prot_Q06510 [cytoplasm] => 1-acylglycerophosphocholine (16:0) [mitochondrial membrane] + cardiolipin (1-16:0, 2-18:1, 3-18:1, 4-18:1) [mitochondrial membrane]. MLCL (1-16:0, 2-18:1, 4-18:1):PC (1-16:0, 2-18:1) acyltransferase, mitochondrial membrane (No1), encoded by TAZ1 [YPR140W].
- 1-acylglycerophosphocholine (16:0) [mitochondrial membrane] + cardiolipin (1-18:0, 2-16:1, 3-18:1, 4-18:1) [mitochondrial membrane] + 8.2305e-06 prot_Q06510 [cytoplasm] => monolysocardiolipin (1-18:0, 2-16:1, 4-18:1) [mitochondrial membrane] + phosphatidylcholine (1-16:0, 2-18:1) [mitochondrial membrane]. MLCL (1-18:0, 2-16:1, 4-18:1):PC (1-16:0, 2-18:1) acyltransferase, mitochondrial membrane (reversible) (No1), encoded by TAZ1 [YPR140W].
- 1-acylglycerophosphocholine (16:0) [mitochondrial membrane] + cardiolipin (1-18:1, 2-16:1, 3-18:1, 4-18:1) [mitochondrial membrane] + 8.2305e-06 prot_Q06510 [cytoplasm] => monolysocardiolipin (1-18:1, 2-16:1, 4-18:1) [mitochondrial membrane] + phosphatidylcholine (1-16:0, 2-18:1) [mitochondrial membrane]. MLCL (1-18:1, 2-16:1, 4-18:1):PC (1-16:0, 2-18:1) acyltransferase, mitochondrial membrane (reversible) (No1), encoded by TAZ1 [YPR140W].
- 1-acylglycerophosphocholine (16:0) [mitochondrial membrane] + cardiolipin (1-16:0, 2-18:1, 3-18:1, 4-18:1) [mitochondrial membrane] + 8.2305e-06 prot_Q06510 [cytoplasm] => monolysocardiolipin (1-16:0, 2-18:1, 4-18:1) [mitochondrial membrane] + phosphatidylcholine (1-16:0, 2-18:1) [mitochondrial membrane]. MLCL (1-16:0, 2-18:1, 4-18:1):PC (1-16:0, 2-18:1) acyltransferase, mitochondrial membrane (reversible) (No1), encoded by TAZ1 [YPR140W].
- monolysocardiolipin (1-16:0, 2-18:1, 4-18:1) [mitochondrial membrane] + phosphatidylcholine (1-16:1, 2-18:1) [mitochondrial membrane] + 8.2305e-06 prot_Q06510 [cytoplasm] => 1-acylglycerophosphocholine (16:1) [mitochondrial membrane] + cardiolipin (1-16:0, 2-18:1, 3-18:1, 4-18:1) [mitochondrial membrane]. MLCL (1-16:0, 2-18:1, 4-18:1):PC (1-16:1, 2-18:1) acyltransferase, mitochondrial membrane (No1), encoded by TAZ1 [YPR140W].
- 1-acylglycerophosphocholine (16:1) [mitochondrial membrane] + cardiolipin (1-18:0, 2-16:1, 3-18:1, 4-18:1) [mitochondrial membrane] + 8.2305e-06 prot_Q06510 [cytoplasm] => monolysocardiolipin (1-18:0, 2-16:1, 4-18:1) [mitochondrial membrane] + phosphatidylcholine (1-16:1, 2-18:1) [mitochondrial membrane]. MLCL (1-18:0, 2-16:1, 4-18:1):PC (1-16:1, 2-18:1) acyltransferase, mitochondrial membrane (reversible) (No1), encoded by TAZ1 [YPR140W].
- monolysocardiolipin (1-16:1, 2-18:1, 4-18:1) [mitochondrial membrane] + phosphatidylcholine (1-16:1, 2-18:1) [mitochondrial membrane] + 8.2305e-06 prot_Q06510 [cytoplasm] => 1-acylglycerophosphocholine (16:1) [mitochondrial membrane] + cardiolipin (1-16:1, 2-18:1, 3-18:1, 4-18:1) [mitochondrial membrane]. MLCL (1-16:1, 2-18:1, 4-18:1):PC (1-16:1, 2-18:1) acyltransferase, mitochondrial membrane (No1), encoded by TAZ1 [YPR140W].